Probable phospholipid-transporting ATPase VD (gene ATP10D, UniProt Q9P241, HMDBP01239, locus 4p12); also called ATPase class V type 10D (part 10 of 22)

Organism: Homo sapiens

Associated metabolites
PC(22:6(4Z,7Z,10Z,13Z,16Z,19Z)/22:6(5Z,7Z,10Z,13Z,16Z,19Z)-OH(4)); PC(22:6(4Z,7Z,10Z,13Z,16Z,19Z)/22:6(5Z,8E,10Z,13Z,15E,19Z)-2OH(7S, 17S)); PC(22:6(4Z,7Z,10Z,13Z,16Z,19Z)/5-iso PGF2VI); PC(22:6(4Z,7Z,10Z,13Z,16Z,19Z)/6 keto-PGF1alpha); PC(22:6(4Z,7Z,10Z,13Z,16Z,19Z)/LTE4); PC(22:6(4Z,7Z,10Z,13Z,16Z,19Z)/PGD1); PC(22:6(4Z,7Z,10Z,13Z,16Z,19Z)/PGD2); PC(22:6(4Z,7Z,10Z,13Z,16Z,19Z)/PGE1); PC(22:6(4Z,7Z,10Z,13Z,16Z,19Z)/PGE2); PC(22:6(4Z,7Z,10Z,13Z,16Z,19Z)/PGF1alpha); PC(22:6(4Z,7Z,10Z,13Z,16Z,19Z)/PGF2alpha); PC(22:6(4Z,7Z,10Z,13Z,16Z,19Z)/PGJ2); PC(22:6(4Z,7Z,10Z,13Z,16Z,19Z)/TXB2); PC(22:6(4Z,7Z,11E,13Z,15E,19Z)-2OH(10S,17)/14:0); PC(22:6(4Z,7Z,11E,13Z,15E,19Z)-2OH(10S,17)/14:1(9Z)); PC(22:6(4Z,7Z,11E,13Z,15E,19Z)-2OH(10S,17)/15:0); PC(22:6(4Z,7Z,11E,13Z,15E,19Z)-2OH(10S,17)/16:0); PC(22:6(4Z,7Z,11E,13Z,15E,19Z)-2OH(10S,17)/16:1(9Z)); PC(22:6(4Z,7Z,11E,13Z,15E,19Z)-2OH(10S,17)/17:0); PC(22:6(4Z,7Z,11E,13Z,15E,19Z)-2OH(10S,17)/18:0); PC(22:6(4Z,7Z,11E,13Z,15E,19Z)-2OH(10S,17)/18:1(11Z)); PC(22:6(4Z,7Z,11E,13Z,15E,19Z)-2OH(10S,17)/18:1(9Z)); PC(22:6(4Z,7Z,11E,13Z,15E,19Z)-2OH(10S,17)/18:2(9Z,12Z)); PC(22:6(4Z,7Z,11E,13Z,15E,19Z)-2OH(10S,17)/18:3(6Z,9Z,12Z)); PC(22:6(4Z,7Z,11E,13Z,15E,19Z)-2OH(10S,17)/18:3(9Z,12Z,15Z)); PC(22:6(4Z,7Z,11E,13Z,15E,19Z)-2OH(10S,17)/18:4(6Z,9Z,12Z,15Z)); PC(22:6(4Z,7Z,11E,13Z,15E,19Z)-2OH(10S,17)/20:0); PC(22:6(4Z,7Z,11E,13Z,15E,19Z)-2OH(10S,17)/20:1(11Z)); PC(22:6(4Z,7Z,11E,13Z,15E,19Z)-2OH(10S,17)/20:2(11Z,14Z)); PC(22:6(4Z,7Z,11E,13Z,15E,19Z)-2OH(10S,17)/20:3(5Z,8Z,11Z)); PC(22:6(4Z,7Z,11E,13Z,15E,19Z)-2OH(10S,17)/20:3(8Z,11Z,14Z)); PC(22:6(4Z,7Z,11E,13Z,15E,19Z)-2OH(10S,17)/20:4(5Z,8Z,11Z,14Z)); PC(22:6(4Z,7Z,11E,13Z,15E,19Z)-2OH(10S,17)/20:4(8Z,11Z,14Z,17Z)); PC(22:6(4Z,7Z,11E,13Z,15E,19Z)-2OH(10S,17)/20:5(5Z,8Z,11Z,14Z,17Z)); PC(22:6(4Z,7Z,11E,13Z,15E,19Z)-2OH(10S,17)/22:0); PC(22:6(4Z,7Z,11E,13Z,15E,19Z)-2OH(10S,17)/22:1(13Z)); PC(22:6(4Z,7Z,11E,13Z,15E,19Z)-2OH(10S,17)/22:2(13Z,16Z)); PC(22:6(4Z,7Z,11E,13Z,15E,19Z)-2OH(10S,17)/22:3(10Z,13Z,16Z)); PC(22:6(4Z,7Z,11E,13Z,15E,19Z)-2OH(10S,17)/22:4(7Z,10Z,13Z,16Z)); PC(22:6(4Z,7Z,11E,13Z,15E,19Z)-2OH(10S,17)/22:5(4Z,7Z,10Z,13Z,16Z)); PC(22:6(4Z,7Z,11E,13Z,15E,19Z)-2OH(10S,17)/22:5(7Z,10Z,13Z,16Z,19Z)); PC(22:6(4Z,7Z,11E,13Z,15E,19Z)-2OH(10S,17)/22:6(4Z,7Z,10Z,13Z,16Z,19Z)); PC(22:6(4Z,7Z,11E,13Z,15E,19Z)-2OH(10S,17)/24:0); PC(22:6(4Z,7Z,11E,13Z,15E,19Z)-2OH(10S,17)/24:1(15Z)); PC(22:6(4Z,7Z,11E,13Z,15E,19Z)-2OH(10S,17)/2:0); PC(22:6(4Z,7Z,11E,13Z,15E,19Z)-2OH(10S,17)/DiMe(11,3)); PC(22:6(4Z,7Z,11E,13Z,15E,19Z)-2OH(10S,17)/DiMe(11,5)); PC(22:6(4Z,7Z,11E,13Z,15E,19Z)-2OH(10S,17)/DiMe(13,5)); PC(22:6(4Z,7Z,11E,13Z,15E,19Z)-2OH(10S,17)/DiMe(9,3)); PC(22:6(4Z,7Z,11E,13Z,15E,19Z)-2OH(10S,17)/DiMe(9,5)); PC(22:6(4Z,7Z,11E,13Z,15E,19Z)-2OH(10S,17)/P-16:0); PC(22:6(4Z,7Z,11E,13Z,15E,19Z)-2OH(10S,17)/P-18:0); PC(22:6(4Z,7Z,11E,13Z,15E,19Z)-2OH(10S,17)/P-18:1(11Z)); PC(22:6(4Z,7Z,11E,13Z,15E,19Z)-2OH(10S,17)/P-18:1(9Z)); PC(22:6(4Z,8Z,10Z,13Z,16Z,19Z)-OH(7)/14:0); PC(22:6(4Z,8Z,10Z,13Z,16Z,19Z)-OH(7)/14:1(9Z)); PC(22:6(4Z,8Z,10Z,13Z,16Z,19Z)-OH(7)/15:0); PC(22:6(4Z,8Z,10Z,13Z,16Z,19Z)-OH(7)/16:0); PC(22:6(4Z,8Z,10Z,13Z,16Z,19Z)-OH(7)/16:1(9Z)); PC(22:6(4Z,8Z,10Z,13Z,16Z,19Z)-OH(7)/17:0); PC(22:6(4Z,8Z,10Z,13Z,16Z,19Z)-OH(7)/18:0); PC(22:6(4Z,8Z,10Z,13Z,16Z,19Z)-OH(7)/18:1(11Z)); PC(22:6(4Z,8Z,10Z,13Z,16Z,19Z)-OH(7)/18:1(9Z)); PC(22:6(4Z,8Z,10Z,13Z,16Z,19Z)-OH(7)/18:2(9Z,12Z)); PC(22:6(4Z,8Z,10Z,13Z,16Z,19Z)-OH(7)/18:3(6Z,9Z,12Z)); PC(22:6(4Z,8Z,10Z,13Z,16Z,19Z)-OH(7)/18:3(9Z,12Z,15Z)); PC(22:6(4Z,8Z,10Z,13Z,16Z,19Z)-OH(7)/18:4(6Z,9Z,12Z,15Z)); PC(22:6(4Z,8Z,10Z,13Z,16Z,19Z)-OH(7)/20:0); PC(22:6(4Z,8Z,10Z,13Z,16Z,19Z)-OH(7)/20:1(11Z)); PC(22:6(4Z,8Z,10Z,13Z,16Z,19Z)-OH(7)/20:2(11Z,14Z)); PC(22:6(4Z,8Z,10Z,13Z,16Z,19Z)-OH(7)/20:3(5Z,8Z,11Z)); PC(22:6(4Z,8Z,10Z,13Z,16Z,19Z)-OH(7)/20:3(8Z,11Z,14Z)); PC(22:6(4Z,8Z,10Z,13Z,16Z,19Z)-OH(7)/20:4(5Z,8Z,11Z,14Z)); PC(22:6(4Z,8Z,10Z,13Z,16Z,19Z)-OH(7)/20:4(8Z,11Z,14Z,17Z)); PC(22:6(4Z,8Z,10Z,13Z,16Z,19Z)-OH(7)/20:5(5Z,8Z,11Z,14Z,17Z)); PC(22:6(4Z,8Z,10Z,13Z,16Z,19Z)-OH(7)/22:0); PC(22:6(4Z,8Z,10Z,13Z,16Z,19Z)-OH(7)/22:1(13Z)); PC(22:6(4Z,8Z,10Z,13Z,16Z,19Z)-OH(7)/22:2(13Z,16Z)); PC(22:6(4Z,8Z,10Z,13Z,16Z,19Z)-OH(7)/22:3(10Z,13Z,16Z)); PC(22:6(4Z,8Z,10Z,13Z,16Z,19Z)-OH(7)/22:4(7Z,10Z,13Z,16Z)); PC(22:6(4Z,8Z,10Z,13Z,16Z,19Z)-OH(7)/22:5(4Z,7Z,10Z,13Z,16Z)); PC(22:6(4Z,8Z,10Z,13Z,16Z,19Z)-OH(7)/22:5(7Z,10Z,13Z,16Z,19Z)); PC(22:6(4Z,8Z,10Z,13Z,16Z,19Z)-OH(7)/22:6(4Z,7Z,10Z,13Z,16Z,19Z)); PC(22:6(4Z,8Z,10Z,13Z,16Z,19Z)-OH(7)/24:0); PC(22:6(4Z,8Z,10Z,13Z,16Z,19Z)-OH(7)/24:1(15Z)); PC(22:6(4Z,8Z,10Z,13Z,16Z,19Z)-OH(7)/2:0); PC(22:6(4Z,8Z,10Z,13Z,16Z,19Z)-OH(7)/DiMe(11,3)); PC(22:6(4Z,8Z,10Z,13Z,16Z,19Z)-OH(7)/DiMe(11,5)); PC(22:6(4Z,8Z,10Z,13Z,16Z,19Z)-OH(7)/DiMe(13,5)); PC(22:6(4Z,8Z,10Z,13Z,16Z,19Z)-OH(7)/DiMe(9,3)); PC(22:6(4Z,8Z,10Z,13Z,16Z,19Z)-OH(7)/DiMe(9,5)); PC(22:6(4Z,8Z,10Z,13Z,16Z,19Z)-OH(7)/P-16:0); PC(22:6(4Z,8Z,10Z,13Z,16Z,19Z)-OH(7)/P-18:0); PC(22:6(4Z,8Z,10Z,13Z,16Z,19Z)-OH(7)/P-18:1(11Z)); PC(22:6(4Z,8Z,10Z,13Z,16Z,19Z)-OH(7)/P-18:1(9Z)); PC(22:6(5Z,7Z,10Z,13Z,16Z,19Z)-OH(4)/14:0); PC(22:6(5Z,7Z,10Z,13Z,16Z,19Z)-OH(4)/14:1(9Z)); PC(22:6(5Z,7Z,10Z,13Z,16Z,19Z)-OH(4)/15:0); PC(22:6(5Z,7Z,10Z,13Z,16Z,19Z)-OH(4)/16:0); PC(22:6(5Z,7Z,10Z,13Z,16Z,19Z)-OH(4)/16:1(9Z)); PC(22:6(5Z,7Z,10Z,13Z,16Z,19Z)-OH(4)/17:0); PC(22:6(5Z,7Z,10Z,13Z,16Z,19Z)-OH(4)/18:0); PC(22:6(5Z,7Z,10Z,13Z,16Z,19Z)-OH(4)/18:1(11Z)); PC(22:6(5Z,7Z,10Z,13Z,16Z,19Z)-OH(4)/18:1(9Z)); PC(22:6(5Z,7Z,10Z,13Z,16Z,19Z)-OH(4)/18:2(9Z,12Z)); PC(22:6(5Z,7Z,10Z,13Z,16Z,19Z)-OH(4)/18:3(6Z,9Z,12Z)); PC(22:6(5Z,7Z,10Z,13Z,16Z,19Z)-OH(4)/18:3(9Z,12Z,15Z)); PC(22:6(5Z,7Z,10Z,13Z,16Z,19Z)-OH(4)/18:4(6Z,9Z,12Z,15Z)); PC(22:6(5Z,7Z,10Z,13Z,16Z,19Z)-OH(4)/20:0); PC(22:6(5Z,7Z,10Z,13Z,16Z,19Z)-OH(4)/20:1(11Z)); PC(22:6(5Z,7Z,10Z,13Z,16Z,19Z)-OH(4)/20:2(11Z,14Z)); PC(22:6(5Z,7Z,10Z,13Z,16Z,19Z)-OH(4)/20:3(5Z,8Z,11Z)); PC(22:6(5Z,7Z,10Z,13Z,16Z,19Z)-OH(4)/20:3(8Z,11Z,14Z)); PC(22:6(5Z,7Z,10Z,13Z,16Z,19Z)-OH(4)/20:4(5Z,8Z,11Z,14Z)); PC(22:6(5Z,7Z,10Z,13Z,16Z,19Z)-OH(4)/20:4(8Z,11Z,14Z,17Z)); PC(22:6(5Z,7Z,10Z,13Z,16Z,19Z)-OH(4)/20:5(5Z,8Z,11Z,14Z,17Z)); PC(22:6(5Z,7Z,10Z,13Z,16Z,19Z)-OH(4)/22:0); PC(22:6(5Z,7Z,10Z,13Z,16Z,19Z)-OH(4)/22:1(13Z)); PC(22:6(5Z,7Z,10Z,13Z,16Z,19Z)-OH(4)/22:2(13Z,16Z)); PC(22:6(5Z,7Z,10Z,13Z,16Z,19Z)-OH(4)/22:3(10Z,13Z,16Z)); PC(22:6(5Z,7Z,10Z,13Z,16Z,19Z)-OH(4)/22:4(7Z,10Z,13Z,16Z)); PC(22:6(5Z,7Z,10Z,13Z,16Z,19Z)-OH(4)/22:5(4Z,7Z,10Z,13Z,16Z)); PC(22:6(5Z,7Z,10Z,13Z,16Z,19Z)-OH(4)/22:5(7Z,10Z,13Z,16Z,19Z)); PC(22:6(5Z,7Z,10Z,13Z,16Z,19Z)-OH(4)/22:6(4Z,7Z,10Z,13Z,16Z,19Z)); PC(22:6(5Z,7Z,10Z,13Z,16Z,19Z)-OH(4)/24:0); PC(22:6(5Z,7Z,10Z,13Z,16Z,19Z)-OH(4)/24:1(15Z)); PC(22:6(5Z,7Z,10Z,13Z,16Z,19Z)-OH(4)/2:0); PC(22:6(5Z,7Z,10Z,13Z,16Z,19Z)-OH(4)/DiMe(11,3)); PC(22:6(5Z,7Z,10Z,13Z,16Z,19Z)-OH(4)/DiMe(11,5)); PC(22:6(5Z,7Z,10Z,13Z,16Z,19Z)-OH(4)/DiMe(13,5)); PC(22:6(5Z,7Z,10Z,13Z,16Z,19Z)-OH(4)/DiMe(9,3)); PC(22:6(5Z,7Z,10Z,13Z,16Z,19Z)-OH(4)/DiMe(9,5)); PC(22:6(5Z,7Z,10Z,13Z,16Z,19Z)-OH(4)/P-16:0); PC(22:6(5Z,7Z,10Z,13Z,16Z,19Z)-OH(4)/P-18:0); PC(22:6(5Z,7Z,10Z,13Z,16Z,19Z)-OH(4)/P-18:1(11Z)); PC(22:6(5Z,7Z,10Z,13Z,16Z,19Z)-OH(4)/P-18:1(9Z)); PC(22:6(5Z,8E,10Z,13Z,15E,19Z)-2OH(7S, 17S)/14:0); PC(22:6(5Z,8E,10Z,13Z,15E,19Z)-2OH(7S, 17S)/14:1(9Z)); PC(22:6(5Z,8E,10Z,13Z,15E,19Z)-2OH(7S, 17S)/15:0); PC(22:6(5Z,8E,10Z,13Z,15E,19Z)-2OH(7S, 17S)/16:0); PC(22:6(5Z,8E,10Z,13Z,15E,19Z)-2OH(7S, 17S)/16:1(9Z)); PC(22:6(5Z,8E,10Z,13Z,15E,19Z)-2OH(7S, 17S)/17:0); PC(22:6(5Z,8E,10Z,13Z,15E,19Z)-2OH(7S, 17S)/18:0); PC(22:6(5Z,8E,10Z,13Z,15E,19Z)-2OH(7S, 17S)/18:1(11Z)); PC(22:6(5Z,8E,10Z,13Z,15E,19Z)-2OH(7S, 17S)/18:1(9Z)); PC(22:6(5Z,8E,10Z,13Z,15E,19Z)-2OH(7S, 17S)/18:2(9Z,12Z)); PC(22:6(5Z,8E,10Z,13Z,15E,19Z)-2OH(7S, 17S)/18:3(6Z,9Z,12Z)); PC(22:6(5Z,8E,10Z,13Z,15E,19Z)-2OH(7S, 17S)/18:3(9Z,12Z,15Z)); PC(22:6(5Z,8E,10Z,13Z,15E,19Z)-2OH(7S, 17S)/18:4(6Z,9Z,12Z,15Z)); PC(22:6(5Z,8E,10Z,13Z,15E,19Z)-2OH(7S, 17S)/20:0); PC(22:6(5Z,8E,10Z,13Z,15E,19Z)-2OH(7S, 17S)/20:1(11Z)); PC(22:6(5Z,8E,10Z,13Z,15E,19Z)-2OH(7S, 17S)/20:2(11Z,14Z)); PC(22:6(5Z,8E,10Z,13Z,15E,19Z)-2OH(7S, 17S)/20:3(5Z,8Z,11Z)); PC(22:6(5Z,8E,10Z,13Z,15E,19Z)-2OH(7S, 17S)/20:3(8Z,11Z,14Z)); PC(22:6(5Z,8E,10Z,13Z,15E,19Z)-2OH(7S, 17S)/20:4(5Z,8Z,11Z,14Z)); PC(22:6(5Z,8E,10Z,13Z,15E,19Z)-2OH(7S, 17S)/20:4(8Z,11Z,14Z,17Z)); PC(22:6(5Z,8E,10Z,13Z,15E,19Z)-2OH(7S, 17S)/20:5(5Z,8Z,11Z,14Z,17Z)); PC(22:6(5Z,8E,10Z,13Z,15E,19Z)-2OH(7S, 17S)/22:0); PC(22:6(5Z,8E,10Z,13Z,15E,19Z)-2OH(7S, 17S)/22:1(13Z)); PC(22:6(5Z,8E,10Z,13Z,15E,19Z)-2OH(7S, 17S)/22:2(13Z,16Z)); PC(22:6(5Z,8E,10Z,13Z,15E,19Z)-2OH(7S, 17S)/22:3(10Z,13Z,16Z)); PC(22:6(5Z,8E,10Z,13Z,15E,19Z)-2OH(7S, 17S)/22:4(7Z,10Z,13Z,16Z)); PC(22:6(5Z,8E,10Z,13Z,15E,19Z)-2OH(7S, 17S)/22:5(4Z,7Z,10Z,13Z,16Z)); PC(22:6(5Z,8E,10Z,13Z,15E,19Z)-2OH(7S, 17S)/22:5(7Z,10Z,13Z,16Z,19Z)); PC(22:6(5Z,8E,10Z,13Z,15E,19Z)-2OH(7S, 17S)/22:6(4Z,7Z,10Z,13Z,16Z,19Z)); PC(22:6(5Z,8E,10Z,13Z,15E,19Z)-2OH(7S, 17S)/24:0); PC(22:6(5Z,8E,10Z,13Z,15E,19Z)-2OH(7S, 17S)/24:1(15Z)); PC(22:6(5Z,8E,10Z,13Z,15E,19Z)-2OH(7S, 17S)/2:0); PC(22:6(5Z,8E,10Z,13Z,15E,19Z)-2OH(7S, 17S)/DiMe(11,3)); PC(22:6(5Z,8E,10Z,13Z,15E,19Z)-2OH(7S, 17S)/DiMe(11,5)); PC(22:6(5Z,8E,10Z,13Z,15E,19Z)-2OH(7S, 17S)/DiMe(13,5)); PC(22:6(5Z,8E,10Z,13Z,15E,19Z)-2OH(7S, 17S)/DiMe(9,3)); PC(22:6(5Z,8E,10Z,13Z,15E,19Z)-2OH(7S, 17S)/DiMe(9,5)); PC(22:6(5Z,8E,10Z,13Z,15E,19Z)-2OH(7S, 17S)/P-16:0); PC(22:6(5Z,8E,10Z,13Z,15E,19Z)-2OH(7S, 17S)/P-18:0); PC(22:6(5Z,8E,10Z,13Z,15E,19Z)-2OH(7S, 17S)/P-18:1(11Z)); PC(22:6(5Z,8E,10Z,13Z,15E,19Z)-2OH(7S, 17S)/P-18:1(9Z)); PC(24:0/18:1(12Z)-2OH(9,10)); PC(24:0/18:1(12Z)-O(9S,10R)); PC(24:0/18:1(9Z)-O(12,13)); PC(24:0/18:2(10E,12Z)+=O(9)); PC(24:0/18:2(9Z,11E)+=O(13)); PC(24:0/18:3(10,12,15)-OH(9)); PC(24:0/18:3(9,11,15)-OH(13)); PC(24:0/20:3(5Z,11Z,14Z)-O(8,9)); PC(24:0/20:3(5Z,8Z,11Z)-O(14R,15S)); PC(24:0/20:3(5Z,8Z,14Z)-O(11S,12R)); PC(24:0/20:3(6,8,11)-OH(5)); PC(24:0/20:3(8Z,11Z,14Z)-2OH(5,6)); PC(24:0/20:3(8Z,11Z,14Z)-O(5,6)); PC(24:0/20:4(5E,8Z,12Z,14Z)-OH(11R)); PC(24:0/20:4(5Z,7E,11Z,14Z)-OH(9)); PC(24:0/20:4(5Z,8Z,10E,14Z)-OH(12S)); PC(24:0/20:4(5Z,8Z,11Z,13E)+=O(15)); PC(24:0/20:4(5Z,8Z,11Z,13E)-OH(15S)); PC(24:0/20:4(5Z,8Z,11Z,14Z)-OH(16R)); PC(24:0/20:4(5Z,8Z,11Z,14Z)-OH(17)); PC(24:0/20:4(5Z,8Z,11Z,14Z)-OH(18R)); PC(24:0/20:4(5Z,8Z,11Z,14Z)-OH(19S)); PC(24:0/20:4(5Z,8Z,11Z,14Z)-OH(20)); PC(24:0/20:4(6E,8Z,11Z,13E)-2OH(5S,15S)); PC(24:0/20:4(6E,8Z,11Z,14Z)+=O(5)); PC(24:0/20:4(6E,8Z,11Z,14Z)-OH(5S)); PC(24:0/20:4(6Z,8E,10E,14Z)-2OH(5S,12R)); PC(24:0/20:4(7E,9E,11Z,13E)-3OH(5S,6R,15S)); PC(24:0/20:4(8Z,11Z,14Z,17Z)-2OH(5S,6R)); PC(24:0/20:5(5Z,8Z,10E,14Z,17Z)-OH(12)); PC(24:0/20:5(5Z,8Z,11Z,14Z,16E)-OH(18)); PC(24:0/20:5(5Z,8Z,11Z,14Z,16E)-OH(18R)); PC(24:0/20:5(6E,8Z,11Z,14Z,17Z)-OH(5)); PC(24:0/20:5(7Z,9Z,11E,13E,17Z)-3OH(5,6,15)); PC(24:0/22:5(4Z,7Z,10Z,13Z,19Z)-O(16,17)); PC(24:0/22:6(4Z,7Z,10Z,12E,16Z,19Z)-OH(14)); PC(24:0/22:6(4Z,7Z,10Z,13E,15E,19Z)-OH(17)); PC(24:0/22:6(4Z,7Z,11E,13Z,15E,19Z)-2OH(10S,17)); PC(24:0/22:6(4Z,8Z,10Z,13Z,16Z,19Z)-OH(7)); PC(24:0/22:6(5Z,7Z,10Z,13Z,16Z,19Z)-OH(4)); PC(24:0/22:6(5Z,8E,10Z,13Z,15E,19Z)-2OH(7S, 17S)); PC(24:0/5-iso PGF2VI); PC(24:0/6 keto-PGF1alpha); PC(24:0/LTE4); PC(24:0/PGD1); PC(24:0/PGD2); PC(24:0/PGE1); PC(24:0/PGE2); PC(24:0/PGF1alpha); PC(24:0/PGF2alpha); PC(24:0/PGJ2); PC(24:0/TXB2); PC(24:1(15Z)/18:1(12Z)-2OH(9,10)); PC(24:1(15Z)/18:1(12Z)-O(9S,10R)); PC(24:1(15Z)/18:1(9Z)-O(12,13)); PC(24:1(15Z)/18:2(10E,12Z)+=O(9)); PC(24:1(15Z)/18:2(9Z,11E)+=O(13)); PC(24:1(15Z)/18:3(10,12,15)-OH(9)); PC(24:1(15Z)/18:3(9,11,15)-OH(13)); PC(24:1(15Z)/20:3(5Z,11Z,14Z)-O(8,9)); PC(24:1(15Z)/20:3(5Z,8Z,11Z)-O(14R,15S)); PC(24:1(15Z)/20:3(5Z,8Z,14Z)-O(11S,12R)); PC(24:1(15Z)/20:3(6,8,11)-OH(5)); PC(24:1(15Z)/20:3(8Z,11Z,14Z)-2OH(5,6)); PC(24:1(15Z)/20:3(8Z,11Z,14Z)-O(5,6)); PC(24:1(15Z)/20:4(5E,8Z,12Z,14Z)-OH(11R)); PC(24:1(15Z)/20:4(5Z,7E,11Z,14Z)-OH(9)); PC(24:1(15Z)/20:4(5Z,8Z,10E,14Z)-OH(12S)); PC(24:1(15Z)/20:4(5Z,8Z,11Z,13E)+=O(15)); PC(24:1(15Z)/20:4(5Z,8Z,11Z,13E)-OH(15S)); PC(24:1(15Z)/20:4(5Z,8Z,11Z,14Z)-OH(16R)); PC(24:1(15Z)/20:4(5Z,8Z,11Z,14Z)-OH(17)); PC(24:1(15Z)/20:4(5Z,8Z,11Z,14Z)-OH(18R)); PC(24:1(15Z)/20:4(5Z,8Z,11Z,14Z)-OH(19S)); PC(24:1(15Z)/20:4(5Z,8Z,11Z,14Z)-OH(20)); PC(24:1(15Z)/20:4(6E,8Z,11Z,13E)-2OH(5S,15S)); PC(24:1(15Z)/20:4(6E,8Z,11Z,14Z)+=O(5)); PC(24:1(15Z)/20:4(6E,8Z,11Z,14Z)-OH(5S)); PC(24:1(15Z)/20:4(6Z,8E,10E,14Z)-2OH(5S,12R)); PC(24:1(15Z)/20:4(7E,9E,11Z,13E)-3OH(5S,6R,15S)); PC(24:1(15Z)/20:4(8Z,11Z,14Z,17Z)-2OH(5S,6R)); PC(24:1(15Z)/20:5(5Z,8Z,10E,14Z,17Z)-OH(12)); PC(24:1(15Z)/20:5(5Z,8Z,11Z,14Z,16E)-OH(18)); PC(24:1(15Z)/20:5(5Z,8Z,11Z,14Z,16E)-OH(18R)); PC(24:1(15Z)/20:5(6E,8Z,11Z,14Z,17Z)-OH(5)); PC(24:1(15Z)/20:5(7Z,9Z,11E,13E,17Z)-3OH(5,6,15)); PC(24:1(15Z)/22:5(4Z,7Z,10Z,13Z,19Z)-O(16,17)); PC(24:1(15Z)/22:6(4Z,7Z,10Z,12E,16Z,19Z)-OH(14)); PC(24:1(15Z)/22:6(4Z,7Z,10Z,13E,15E,19Z)-OH(17)); PC(24:1(15Z)/22:6(4Z,7Z,11E,13Z,15E,19Z)-2OH(10S,17)); PC(24:1(15Z)/22:6(4Z,8Z,10Z,13Z,16Z,19Z)-OH(7)); PC(24:1(15Z)/22:6(5Z,7Z,10Z,13Z,16Z,19Z)-OH(4)); PC(24:1(15Z)/22:6(5Z,8E,10Z,13Z,15E,19Z)-2OH(7S, 17S)); PC(24:1(15Z)/5-iso PGF2VI); PC(24:1(15Z)/6 keto-PGF1alpha); PC(24:1(15Z)/LTE4); PC(24:1(15Z)/PGD1); PC(24:1(15Z)/PGD2); PC(24:1(15Z)/PGE1); PC(24:1(15Z)/PGE2); PC(24:1(15Z)/PGF1alpha); PC(24:1(15Z)/PGF2alpha); PC(24:1(15Z)/PGJ2); PC(24:1(15Z)/TXB2); PC(2:0/18:1(12Z)-2OH(9,10)); PC(2:0/18:1(12Z)-O(9S,10R)); PC(2:0/18:1(9Z)-O(12,13)); PC(2:0/18:2(10E,12Z)+=O(9)); PC(2:0/18:2(9Z,11E)+=O(13)); PC(2:0/18:3(10,12,15)-OH(9)); PC(2:0/18:3(9,11,15)-OH(13)); PC(2:0/20:3(5Z,11Z,14Z)-O(8,9)); PC(2:0/20:3(5Z,8Z,11Z)-O(14R,15S)); PC(2:0/20:3(5Z,8Z,14Z)-O(11S,12R)); PC(2:0/20:3(6,8,11)-OH(5)); PC(2:0/20:3(8Z,11Z,14Z)-2OH(5,6)); PC(2:0/20:3(8Z,11Z,14Z)-O(5,6)); PC(2:0/20:4(5E,8Z,12Z,14Z)-OH(11R)); PC(2:0/20:4(5Z,7E,11Z,14Z)-OH(9)); PC(2:0/20:4(5Z,8Z,10E,14Z)-OH(12S)); PC(2:0/20:4(5Z,8Z,11Z,13E)+=O(15)); PC(2:0/20:4(5Z,8Z,11Z,13E)-OH(15S)); PC(2:0/20:4(5Z,8Z,11Z,14Z)-OH(16R)); PC(2:0/20:4(5Z,8Z,11Z,14Z)-OH(17)); PC(2:0/20:4(5Z,8Z,11Z,14Z)-OH(18R)); PC(2:0/20:4(5Z,8Z,11Z,14Z)-OH(19S)); PC(2:0/20:4(5Z,8Z,11Z,14Z)-OH(20)); PC(2:0/20:4(6E,8Z,11Z,13E)-2OH(5S,15S)); PC(2:0/20:4(6E,8Z,11Z,14Z)+=O(5)); PC(2:0/20:4(6E,8Z,11Z,14Z)-OH(5S)); PC(2:0/20:4(6Z,8E,10E,14Z)-2OH(5S,12R)); PC(2:0/20:4(7E,9E,11Z,13E)-3OH(5S,6R,15S)); PC(2:0/20:4(8Z,11Z,14Z,17Z)-2OH(5S,6R)); PC(2:0/20:5(5Z,8Z,10E,14Z,17Z)-OH(12)); PC(2:0/20:5(5Z,8Z,11Z,14Z,16E)-OH(18)); PC(2:0/20:5(5Z,8Z,11Z,14Z,16E)-OH(18R)); PC(2:0/20:5(6E,8Z,11Z,14Z,17Z)-OH(5)); PC(2:0/20:5(7Z,9Z,11E,13E,17Z)-3OH(5,6,15)); PC(2:0/22:5(4Z,7Z,10Z,13Z,19Z)-O(16,17)); PC(2:0/22:6(4Z,7Z,10Z,12E,16Z,19Z)-OH(14)); PC(2:0/22:6(4Z,7Z,10Z,13E,15E,19Z)-OH(17)); PC(2:0/22:6(4Z,7Z,11E,13Z,15E,19Z)-2OH(10S,17)); PC(2:0/22:6(4Z,8Z,10Z,13Z,16Z,19Z)-OH(7)); PC(2:0/22:6(5Z,7Z,10Z,13Z,16Z,19Z)-OH(4)); PC(2:0/22:6(5Z,8E,10Z,13Z,15E,19Z)-2OH(7S, 17S)); PC(2:0/5-iso PGF2VI); PC(2:0/6 keto-PGF1alpha); PC(2:0/LTE4); PC(2:0/PGD1); PC(2:0/PGD2); PC(2:0/PGE1); PC(2:0/PGE2); PC(2:0/PGF1alpha); PC(2:0/PGF2alpha); PC(2:0/PGJ2); PC(2:0/TXB2); PC(5-iso PGF2VI/14:0); PC(5-iso PGF2VI/14:1(9Z)); PC(5-iso PGF2VI/15:0); PC(5-iso PGF2VI/16:0); PC(5-iso PGF2VI/16:1(9Z)); PC(5-iso PGF2VI/17:0); PC(5-iso PGF2VI/18:0); PC(5-iso PGF2VI/18:1(11Z)); PC(5-iso PGF2VI/18:1(9Z)); PC(5-iso PGF2VI/18:2(9Z,12Z)); PC(5-iso PGF2VI/18:3(6Z,9Z,12Z)); PC(5-iso PGF2VI/18:3(9Z,12Z,15Z)); PC(5-iso PGF2VI/18:4(6Z,9Z,12Z,15Z)); PC(5-iso PGF2VI/20:0); PC(5-iso PGF2VI/20:1(11Z)); PC(5-iso PGF2VI/20:2(11Z,14Z)); PC(5-iso PGF2VI/20:3(5Z,8Z,11Z)); PC(5-iso PGF2VI/20:3(8Z,11Z,14Z)); PC(5-iso PGF2VI/20:4(5Z,8Z,11Z,14Z)); PC(5-iso PGF2VI/20:4(8Z,11Z,14Z,17Z)); PC(5-iso PGF2VI/20:5(5Z,8Z,11Z,14Z,17Z)); PC(5-iso PGF2VI/22:0); PC(5-iso PGF2VI/22:1(13Z)); PC(5-iso PGF2VI/22:2(13Z,16Z)); PC(5-iso PGF2VI/22:3(10Z,13Z,16Z)); PC(5-iso PGF2VI/22:4(7Z,10Z,13Z,16Z)); PC(5-iso PGF2VI/22:5(4Z,7Z,10Z,13Z,16Z)); PC(5-iso PGF2VI/22:5(7Z,10Z,13Z,16Z,19Z)); PC(5-iso PGF2VI/22:6(4Z,7Z,10Z,13Z,16Z,19Z)); PC(5-iso PGF2VI/24:0); PC(5-iso PGF2VI/24:1(15Z)); PC(5-iso PGF2VI/2:0); PC(5-iso PGF2VI/DiMe(11,3)); PC(5-iso PGF2VI/DiMe(11,5)); PC(5-iso PGF2VI/DiMe(13,5)); PC(5-iso PGF2VI/DiMe(9,3)); PC(5-iso PGF2VI/DiMe(9,5)); PC(5-iso PGF2VI/P-16:0); PC(5-iso PGF2VI/P-18:0); PC(5-iso PGF2VI/P-18:1(11Z)); PC(5-iso PGF2VI/P-18:1(9Z)); PC(6 keto-PGF1alpha/14:0); PC(6 keto-PGF1alpha/14:1(9Z)); PC(6 keto-PGF1alpha/15:0); PC(6 keto-PGF1alpha/16:0); PC(6 keto-PGF1alpha/16:1(9Z)); PC(6 keto-PGF1alpha/17:0); PC(6 keto-PGF1alpha/18:0); PC(6 keto-PGF1alpha/18:1(11Z)); PC(6 keto-PGF1alpha/18:1(9Z)); PC(6 keto-PGF1alpha/18:2(9Z,12Z)); PC(6 keto-PGF1alpha/18:3(6Z,9Z,12Z)); PC(6 keto-PGF1alpha/18:3(9Z,12Z,15Z)); PC(6 keto-PGF1alpha/18:4(6Z,9Z,12Z,15Z)); PC(6 keto-PGF1alpha/20:0); PC(6 keto-PGF1alpha/20:1(11Z)); PC(6 keto-PGF1alpha/20:2(11Z,14Z)); PC(6 keto-PGF1alpha/20:3(5Z,8Z,11Z)); PC(6 keto-PGF1alpha/20:3(8Z,11Z,14Z)); PC(6 keto-PGF1alpha/20:4(5Z,8Z,11Z,14Z)); PC(6 keto-PGF1alpha/20:4(8Z,11Z,14Z,17Z)); PC(6 keto-PGF1alpha/20:5(5Z,8Z,11Z,14Z,17Z)); PC(6 keto-PGF1alpha/22:0); PC(6 keto-PGF1alpha/22:1(13Z)); PC(6 keto-PGF1alpha/22:2(13Z,16Z)); PC(6 keto-PGF1alpha/22:3(10Z,13Z,16Z)); PC(6 keto-PGF1alpha/22:4(7Z,10Z,13Z,16Z)); PC(6 keto-PGF1alpha/22:5(4Z,7Z,10Z,13Z,16Z)); PC(6 keto-PGF1alpha/22:5(7Z,10Z,13Z,16Z,19Z)); PC(6 keto-PGF1alpha/22:6(4Z,7Z,10Z,13Z,16Z,19Z)); PC(6 keto-PGF1alpha/24:0); PC(6 keto-PGF1alpha/24:1(15Z)); PC(6 keto-PGF1alpha/2:0); PC(6 keto-PGF1alpha/DiMe(11,3)); PC(6 keto-PGF1alpha/DiMe(11,5)); PC(6 keto-PGF1alpha/DiMe(13,5)); PC(6 keto-PGF1alpha/DiMe(9,3)); PC(6 keto-PGF1alpha/DiMe(9,5)); PC(6 keto-PGF1alpha/P-16:0); PC(6 keto-PGF1alpha/P-18:0); PC(6 keto-PGF1alpha/P-18:1(11Z)); PC(6 keto-PGF1alpha/P-18:1(9Z)); PC(6:2(3E,5E)/14:2(11E,13E)); PC(DiMe(11,3)/18:1(12Z)-2OH(9,10)); PC(DiMe(11,3)/18:1(12Z)-O(9S,10R)); PC(DiMe(11,3)/18:1(9Z)-O(12,13)); PC(DiMe(11,3)/18:2(10E,12Z)+=O(9)); PC(DiMe(11,3)/18:2(9Z,11E)+=O(13)); PC(DiMe(11,3)/18:3(10,12,15)-OH(9)); PC(DiMe(11,3)/18:3(9,11,15)-OH(13)); PC(DiMe(11,3)/20:3(5Z,11Z,14Z)-O(8,9)); PC(DiMe(11,3)/20:3(5Z,8Z,11Z)-O(14R,15S)); PC(DiMe(11,3)/20:3(5Z,8Z,14Z)-O(11S,12R)); PC(DiMe(11,3)/20:3(6,8,11)-OH(5)); PC(DiMe(11,3)/20:3(8Z,11Z,14Z)-2OH(5,6)); PC(DiMe(11,3)/20:3(8Z,11Z,14Z)-O(5,6)); PC(DiMe(11,3)/20:4(5E,8Z,12Z,14Z)-OH(11R)); PC(DiMe(11,3)/20:4(5Z,7E,11Z,14Z)-OH(9)); PC(DiMe(11,3)/20:4(5Z,8Z,10E,14Z)-OH(12S)); PC(DiMe(11,3)/20:4(5Z,8Z,11Z,13E)+=O(15)); PC(DiMe(11,3)/20:4(5Z,8Z,11Z,13E)-OH(15S)); PC(DiMe(11,3)/20:4(5Z,8Z,11Z,14Z)-OH(16R)); PC(DiMe(11,3)/20:4(5Z,8Z,11Z,14Z)-OH(17)); PC(DiMe(11,3)/20:4(5Z,8Z,11Z,14Z)-OH(18R)); PC(DiMe(11,3)/20:4(5Z,8Z,11Z,14Z)-OH(19S)); PC(DiMe(11,3)/20:4(5Z,8Z,11Z,14Z)-OH(20)); PC(DiMe(11,3)/20:4(6E,8Z,11Z,13E)-2OH(5S,15S)); PC(DiMe(11,3)/20:4(6E,8Z,11Z,14Z)+=O(5)); PC(DiMe(11,3)/20:4(6E,8Z,11Z,14Z)-OH(5S)); PC(DiMe(11,3)/20:4(6Z,8E,10E,14Z)-2OH(5S,12R)); PC(DiMe(11,3)/20:4(7E,9E,11Z,13E)-3OH(5S,6R,15S)); PC(DiMe(11,3)/20:4(8Z,11Z,14Z,17Z)-2OH(5S,6R)); PC(DiMe(11,3)/20:5(5Z,8Z,10E,14Z,17Z)-OH(12)); PC(DiMe(11,3)/20:5(5Z,8Z,11Z,14Z,16E)-OH(18)); PC(DiMe(11,3)/20:5(5Z,8Z,11Z,14Z,16E)-OH(18R)); PC(DiMe(11,3)/20:5(6E,8Z,11Z,14Z,17Z)-OH(5)); PC(DiMe(11,3)/20:5(7Z,9Z,11E,13E,17Z)-3OH(5,6,15)); PC(DiMe(11,3)/22:5(4Z,7Z,10Z,13Z,19Z)-O(16,17)); PC(DiMe(11,3)/22:6(4Z,7Z,10Z,12E,16Z,19Z)-OH(14)); PC(DiMe(11,3)/22:6(4Z,7Z,10Z,13E,15E,19Z)-OH(17)); PC(DiMe(11,3)/22:6(4Z,7Z,11E,13Z,15E,19Z)-2OH(10S,17)); PC(DiMe(11,3)/22:6(4Z,8Z,10Z,13Z,16Z,19Z)-OH(7)); PC(DiMe(11,3)/22:6(5Z,7Z,10Z,13Z,16Z,19Z)-OH(4)); PC(DiMe(11,3)/22:6(5Z,8E,10Z,13Z,15E,19Z)-2OH(7S, 17S)); PC(DiMe(11,3)/5-iso PGF2VI); PC(DiMe(11,3)/6 keto-PGF1alpha); PC(DiMe(11,3)/DiMe(11,3)); PC(DiMe(11,3)/DiMe(11,5)); PC(DiMe(11,3)/DiMe(13,5)); PC(DiMe(11,3)/DiMe(9,3)); PC(DiMe(11,3)/DiMe(9,5)); PC(DiMe(11,3)/LTE4); PC(DiMe(11,3)/MonoMe(11,3)); PC(DiMe(11,3)/MonoMe(11,5)); PC(DiMe(11,3)/MonoMe(13,5)); PC(DiMe(11,3)/MonoMe(9,5)); PC(DiMe(11,3)/PGD1); PC(DiMe(11,3)/PGD2); PC(DiMe(11,3)/PGE1); PC(DiMe(11,3)/PGE2); PC(DiMe(11,3)/PGF1alpha); PC(DiMe(11,3)/PGF2alpha); PC(DiMe(11,3)/PGJ2); PC(DiMe(11,3)/TXB2); PC(DiMe(11,5)/18:1(12Z)-2OH(9,10)); PC(DiMe(11,5)/18:1(12Z)-O(9S,10R)); PC(DiMe(11,5)/18:1(9Z)-O(12,13)); PC(DiMe(11,5)/18:2(10E,12Z)+=O(9)); PC(DiMe(11,5)/18:2(9Z,11E)+=O(13)); PC(DiMe(11,5)/18:3(10,12,15)-OH(9)); PC(DiMe(11,5)/18:3(9,11,15)-OH(13)); PC(DiMe(11,5)/20:3(5Z,11Z,14Z)-O(8,9)); PC(DiMe(11,5)/20:3(5Z,8Z,11Z)-O(14R,15S)); PC(DiMe(11,5)/20:3(5Z,8Z,14Z)-O(11S,12R)); PC(DiMe(11,5)/20:3(6,8,11)-OH(5)); PC(DiMe(11,5)/20:3(8Z,11Z,14Z)-2OH(5,6)); PC(DiMe(11,5)/20:3(8Z,11Z,14Z)-O(5,6)); PC(DiMe(11,5)/20:4(5E,8Z,12Z,14Z)-OH(11R)); PC(DiMe(11,5)/20:4(5Z,7E,11Z,14Z)-OH(9)); PC(DiMe(11,5)/20:4(5Z,8Z,10E,14Z)-OH(12S)); PC(DiMe(11,5)/20:4(5Z,8Z,11Z,13E)+=O(15)); PC(DiMe(11,5)/20:4(5Z,8Z,11Z,13E)-OH(15S)); PC(DiMe(11,5)/20:4(5Z,8Z,11Z,14Z)-OH(16R)); PC(DiMe(11,5)/20:4(5Z,8Z,11Z,14Z)-OH(17)); PC(DiMe(11,5)/20:4(5Z,8Z,11Z,14Z)-OH(18R)); PC(DiMe(11,5)/20:4(5Z,8Z,11Z,14Z)-OH(19S)); PC(DiMe(11,5)/20:4(5Z,8Z,11Z,14Z)-OH(20)); PC(DiMe(11,5)/20:4(6E,8Z,11Z,13E)-2OH(5S,15S)); PC(DiMe(11,5)/20:4(6E,8Z,11Z,14Z)+=O(5)); PC(DiMe(11,5)/20:4(6E,8Z,11Z,14Z)-OH(5S)); PC(DiMe(11,5)/20:4(6Z,8E,10E,14Z)-2OH(5S,12R)); PC(DiMe(11,5)/20:4(7E,9E,11Z,13E)-3OH(5S,6R,15S)); PC(DiMe(11,5)/20:4(8Z,11Z,14Z,17Z)-2OH(5S,6R)); PC(DiMe(11,5)/20:5(5Z,8Z,10E,14Z,17Z)-OH(12)); PC(DiMe(11,5)/20:5(5Z,8Z,11Z,14Z,16E)-OH(18)); PC(DiMe(11,5)/20:5(5Z,8Z,11Z,14Z,16E)-OH(18R)); PC(DiMe(11,5)/20:5(6E,8Z,11Z,14Z,17Z)-OH(5)); PC(DiMe(11,5)/20:5(7Z,9Z,11E,13E,17Z)-3OH(5,6,15)); PC(DiMe(11,5)/22:5(4Z,7Z,10Z,13Z,19Z)-O(16,17)); PC(DiMe(11,5)/22:6(4Z,7Z,10Z,12E,16Z,19Z)-OH(14)); PC(DiMe(11,5)/22:6(4Z,7Z,10Z,13E,15E,19Z)-OH(17)); PC(DiMe(11,5)/22:6(4Z,7Z,11E,13Z,15E,19Z)-2OH(10S,17)); PC(DiMe(11,5)/22:6(4Z,8Z,10Z,13Z,16Z,19Z)-OH(7)); PC(DiMe(11,5)/22:6(5Z,7Z,10Z,13Z,16Z,19Z)-OH(4)); PC(DiMe(11,5)/22:6(5Z,8E,10Z,13Z,15E,19Z)-2OH(7S, 17S)); PC(DiMe(11,5)/5-iso PGF2VI); PC(DiMe(11,5)/6 keto-PGF1alpha); PC(DiMe(11,5)/DiMe(11,3)); PC(DiMe(11,5)/DiMe(11,5)); PC(DiMe(11,5)/DiMe(13,5)); PC(DiMe(11,5)/DiMe(9,3)); PC(DiMe(11,5)/DiMe(9,5)); PC(DiMe(11,5)/LTE4); PC(DiMe(11,5)/MonoMe(11,3)); PC(DiMe(11,5)/MonoMe(11,5)); PC(DiMe(11,5)/MonoMe(13,5)); PC(DiMe(11,5)/MonoMe(9,5)); PC(DiMe(11,5)/PGD1); PC(DiMe(11,5)/PGD2); PC(DiMe(11,5)/PGE1); PC(DiMe(11,5)/PGE2); PC(DiMe(11,5)/PGF1alpha); PC(DiMe(11,5)/PGF2alpha); PC(DiMe(11,5)/PGJ2); PC(DiMe(11,5)/TXB2); PC(DiMe(13,5)/18:1(12Z)-2OH(9,10)); PC(DiMe(13,5)/18:1(12Z)-O(9S,10R)); PC(DiMe(13,5)/18:1(9Z)-O(12,13)); PC(DiMe(13,5)/18:2(10E,12Z)+=O(9)); PC(DiMe(13,5)/18:2(9Z,11E)+=O(13)); PC(DiMe(13,5)/18:3(10,12,15)-OH(9)); PC(DiMe(13,5)/18:3(9,11,15)-OH(13)); PC(DiMe(13,5)/20:3(5Z,11Z,14Z)-O(8,9)); PC(DiMe(13,5)/20:3(5Z,8Z,11Z)-O(14R,15S)); PC(DiMe(13,5)/20:3(5Z,8Z,14Z)-O(11S,12R)); PC(DiMe(13,5)/20:3(6,8,11)-OH(5)); PC(DiMe(13,5)/20:3(8Z,11Z,14Z)-2OH(5,6)); PC(DiMe(13,5)/20:3(8Z,11Z,14Z)-O(5,6)); PC(DiMe(13,5)/20:4(5E,8Z,12Z,14Z)-OH(11R)); PC(DiMe(13,5)/20:4(5Z,7E,11Z,14Z)-OH(9)); PC(DiMe(13,5)/20:4(5Z,8Z,10E,14Z)-OH(12S)); PC(DiMe(13,5)/20:4(5Z,8Z,11Z,13E)+=O(15)); PC(DiMe(13,5)/20:4(5Z,8Z,11Z,13E)-OH(15S)); PC(DiMe(13,5)/20:4(5Z,8Z,11Z,14Z)-OH(16R)); PC(DiMe(13,5)/20:4(5Z,8Z,11Z,14Z)-OH(17)); PC(DiMe(13,5)/20:4(5Z,8Z,11Z,14Z)-OH(18R)); PC(DiMe(13,5)/20:4(5Z,8Z,11Z,14Z)-OH(19S))